One subsystem of AGORA2 Catenibacterium mitsuokai DSM 15897, a genome-scale metabolic model of Catenibacterium mitsuokai DSM 15897, version 2.01: 13 reactions and 14 genes.

1. L-2-amino-3-oxobutanoate decarboxylation (spontaneous), EC 1.1.1.381
   L-2-amino-3-oxobutanoic acid + H+ → ammonioacetone + CO2  (cytosol)

2. aspartate kinase, irreversible
   L-aspartate + ATP → 4-Phospho-L-aspartate + ADP  (cytosol)
   Genes: 451640.5.2040.peg or 451640.5.345.peg

3. aspartate-semialdehyde dehydrogenase, EC 1.2.1.11
   L-Aspartate 4-semialdehyde + NADP+ + phosphate ⇌ 4-Phospho-L-aspartate + H+ + NADPH  (cytosol)
   Genes: 451640.5.2167_2.peg

4. homoserine dehydrogenase (NADH), EC 1.1.1.3
   L-homoserine + NAD+ ⇌ L-Aspartate 4-semialdehyde + H+ + NADH  (cytosol)
   Genes: 451640.5.1946.peg

5. homoserine dehydrogenase (NADPH), EC 1.1.1.3
   L-homoserine + NADP+ ⇌ L-Aspartate 4-semialdehyde + H+ + NADPH  (cytosol)
   Genes: 451640.5.1946.peg

6. homoserine kinase, EC 2.7.1.39
   ATP + L-homoserine → ADP + H+ + O-phosphonato-L-homoserine(2-)  (cytosol)
   Genes: 451640.5.832_6.peg

7. Threonine Synthase, EC 4.2.3.1
   H2O + O-phosphonato-L-homoserine(2-) → phosphate + L-threonine  (cytosol)
   Genes: 451640.5.833.peg

8. Threonine aldolase
   L-threonine → Acetaldehyde + Glycine  (cytosol)
   Genes: 451640.5.626.peg

9. Glycine Hydroxymethyltransferase, Reversible, EC 2.1.2.1
   L-serine + 5,6,7,8-Tetrahydrofolate ⇌ Glycine + H2O + 5,10-Methylenetetrahydrofolate  (cytosol)
   Genes: 451640.5.2049.peg

10. L-Threonine Deaminase, EC 4.3.1.19
   L-threonine → 2-Oxobutanoate + Ammonium  (cytosol)
   Genes: 451640.5.501_1.peg or 451640.5.502_1.peg

11. 3-Phospho-D-glycerateNAD+ 2-oxidoreductase, EC 1.1.1.95
   3-Phospho-D-glycerate + NAD+ ⇌ 3-phosphonatooxypyruvate(3-) + H+ + NADH  (cytosol)
   Genes: 451640.5.2018.peg or 451640.5.2123.peg

12. Phosphoserine Transaminase, EC 2.6.1.52
   3-phosphonatooxypyruvate(3-) + L-glutamate → 2-Oxoglutarate + O-Phospho-L-serine  (cytosol)
   Genes: 451640.5.2124_2.peg

13. Phosphoserine Phosphatase (L-Serine), EC 3.1.3.3
   H2O + O-Phospho-L-serine → phosphate + L-serine  (cytosol)
   Genes: 451640.5.1422_4.peg

Genes: 451640.5.2167_2.peg, 451640.5.2040.peg, 451640.5.345.peg, 451640.5.2049.peg, 451640.5.1946.peg, 451640.5.832_6.peg, 451640.5.2018.peg, 451640.5.2123.peg, 451640.5.2124_2.peg, 451640.5.1422_4.peg, 451640.5.626.peg, 451640.5.501_1.peg, 451640.5.502_1.peg, 451640.5.833.peg

Subsystem: Glycine, serine, alanine, and threonine metabolism